A KEGG organism pathway
Organism: Limnohabitans sp. INBF002 (Prokaryotes > Bacteria > Betaproteobacteria > Limnohabitans)
The steps and any description are KEGG's general ones. This genome's genes are matched to them by orthology.
Only part of this genome's gene assignments is listed here.

Reactions
- L-Glutamate => L-Glutamyl 5-phosphate. ATP + L-Glutamate <=> ADP + L-Glutamyl 5-phosphate (R00239, EC 2.7.2.11). Catalysed by glutamate 5-kinase: proB (LINBF2_21890).
- L-Glutamyl 5-phosphate => L-Glutamate 5-semialdehyde. L-Glutamate 5-semialdehyde + Orthophosphate + NADP+ <=> L-Glutamyl 5-phosphate + NADPH + H+ (R03313, EC 1.2.1.41). Catalysed by glutamate-5-semialdehyde dehydrogenase: proA (LINBF2_23980).

Name of this pathway: Carbapenem biosynthesis - Limnohabitans sp. INBF002
KEGG pathway limi00332
Class: Metabolism > Biosynthesis of other secondary metabolites
